One subsystem of filtered-Reactions.tbl (DriesClose/Validation-PaRMMoSaHN), a genome-scale metabolic model of an organism or community that the file does not name: 6 reactions and 3 genes.

reaction | equation | compartment | EC | gene rule | PMID
D-glucose-6-phosphate:NADP+ 1-oxidoreductase | NADP + D-glucose-6-phosphate ⇌ H+ + NADPH + 6-phospho-D-glucono-1-5-lactone | cytosol | 1.1.1.49 | KDHFCO_13005 | -
6-Phospho-D-glucono-1,5-lactone lactonohydrolase | H2O + 6-phospho-D-glucono-1-5-lactone → H+ + 6-Phospho-D-gluconate | cytosol | 3.1.1.31 | KDHFCO_12635 | -
6-Phospho-D-gluconate:NADP+ 2-oxidoreductase (decarboxylating) | NADP + 6-Phospho-D-gluconate → CO2 + NADPH + D-Ribulose5-phosphate | cytosol | 1.1.1.44 | KDHFCO_03105 | -
rxn11040 | NAD + 6-Phospho-D-gluconate → CO2 + NADH + D-Ribulose5-phosphate | cytosol | 1.1.1.44 | KDHFCO_03105 | -
beta-D-Glucose-6-phosphate:NADP+ 1-oxoreductase | NADP + beta-D-Glucose 6-phosphate ⇌ H+ + NADPH + 6-phospho-D-glucono-1-5-lactone | cytosol | 1.1.1.49 | KDHFCO_13005 | -
D-glucose-6-phosphate:NADP+ 1-oxidoreductase | NADP + 6-O-phosphonato-alpha-D-glucopyranose ⇌ H+ + NADPH + 6-phospho-D-glucono-1-5-lactone | cytosol | 1.1.1.49 | KDHFCO_13005 | -

Genes: KDHFCO_13005, KDHFCO_03105, KDHFCO_12635

Subsystem: pentose phosphate pathway (oxidative branch) I